muropeptide degradation in Bacteroides thetaiotaomicron
Subsystem of Generated by homology with MetaCyc database (JunGeng/Microbiota-D3), a genome-scale metabolic model of Bacteroides thetaiotaomicron. It holds 3 reactions and 5 genes.

1. L-Ala-D/L-Glu epimerase (RXN0-5228), EC 5.1.1.20
   L-alanyl-D-glutamate ⇌ L-alanyl-L-glutamate  (system)
   Genes: NP_810226.1

2. alanylglutamate dipeptidase (RXN0-6981), EC 3.4.13.18
   L-alanyl-L-glutamate + H2O → L-glutamate + L-alanine  (system)
   Genes: NP_810528.1 or NP_812956.1

3. peptidoglycan LD-carboxypeptidase;muramoyltetrapeptide carboxypeptidase;L,D-carboxypeptidase (RXN0-5227), EC 3.4.17.13
   L-alanyl-gamma-D-glutamyl-meso-2,6-diaminopimeloyl-D-alanine + H2O → D-alanine + L-alanyl-gamma-D-glutamyl-meso-diaminopimelate  (system)
   Genes: NP_811462.1 or NP_813228.1

Genes: NP_810528.1, NP_812956.1, NP_810226.1, NP_811462.1, NP_813228.1